Pathway: Biosynthesis of amino acids - Gluconobacter frateurii
KEGG pathway gfa01230
Organism: Gluconobacter frateurii (Prokaryotes > Bacteria > Alphaproteobacteria > Gluconobacter)
Projected from a reference pathway through KEGG orthologs, so not all of it need apply to this organism.
Class: Pathway map

## Valine/isoleucine biosynthesis, pyruvate => valine / 2-oxobutanoate => isoleucine (module M00019, complete in this genome)
Step 1: Pyruvate => (S)-2-Acetolactate. (S)-2-Acetolactate + CO2 <=> 2 Pyruvate (R00226, EC 2.2.1.6). Catalysed by acetolactate synthase I/II/III large subunit: ilvB (MKW11_05840); acetolactate synthase I/III small subunit: ilvN (MKW11_05845).
Step 2: (S)-2-Acetolactate <=> 3-Hydroxy-3-methyl-2-oxobutanoic acid (R05071, EC 1.1.1.86). Catalysed by ketol-acid reductoisomerase: ilvC (MKW11_05850).
Step 3: 3-Hydroxy-3-methyl-2-oxobutanoic acid => (R)-2,3-Dihydroxy-3-methylbutanoate. (R)-2,3-Dihydroxy-3-methylbutanoate + NADP+ <=> 3-Hydroxy-3-methyl-2-oxobutanoic acid + NADPH + H+ (R04440, EC 1.1.1.86). Catalysed by ketol-acid reductoisomerase: ilvC.
Alternative to steps 2-3: (S)-2-Acetolactate => (R)-2,3-Dihydroxy-3-methylbutanoate. (R)-2,3-Dihydroxy-3-methylbutanoate + NADP+ <=> (S)-2-Acetolactate + NADPH + H+ (R04439, EC 1.1.1.86). Catalysed by ketol-acid reductoisomerase: ilvC.
Step 4: (R)-2,3-Dihydroxy-3-methylbutanoate => 3-Methyl-2-oxobutanoic acid. (R)-2,3-Dihydroxy-3-methylbutanoate <=> 3-Methyl-2-oxobutanoic acid + H2O (R04441, EC 4.2.1.9). Catalysed by dihydroxy-acid dehydratase: ilvD (MKW11_15195).
Step 5: 3-Methyl-2-oxobutanoic acid <=> L-Valine. L-Valine + 2-Oxoglutarate <=> 3-Methyl-2-oxobutanoic acid + L-Glutamate (R01214, EC 2.6.1.42). Catalysed by branched-chain amino acid aminotransferase: MKW11_02420.
Step 6: New starting compound: 2-Oxobutanoate => (S)-2-Aceto-2-hydroxybutanoate. Pyruvate + 2-Oxobutanoate <=> (S)-2-Aceto-2-hydroxybutanoate + CO2 (R08648, EC 2.2.1.6). Catalysed by acetolactate synthase I/II/III large subunit: ilvB; acetolactate synthase I/III small subunit: ilvN.
Step 7: (S)-2-Aceto-2-hydroxybutanoate <=> (R)-3-Hydroxy-3-methyl-2-oxopentanoate (R05069, EC 1.1.1.86). Catalysed by ketol-acid reductoisomerase: ilvC.
Step 8: (R)-3-Hydroxy-3-methyl-2-oxopentanoate => (R)-2,3-Dihydroxy-3-methylpentanoate. (R)-2,3-Dihydroxy-3-methylpentanoate + NADP+ <=> (R)-3-Hydroxy-3-methyl-2-oxopentanoate + NADPH + H+ (R05068, EC 1.1.1.86). Catalysed by ketol-acid reductoisomerase: ilvC.
Step 9: (R)-2,3-Dihydroxy-3-methylpentanoate => (S)-3-Methyl-2-oxopentanoic acid. (R)-2,3-Dihydroxy-3-methylpentanoate <=> (S)-3-Methyl-2-oxopentanoic acid + H2O (R05070, EC 4.2.1.9). Catalysed by dihydroxy-acid dehydratase: ilvD.
Step 10: (S)-3-Methyl-2-oxopentanoic acid <=> L-Isoleucine. L-Isoleucine + 2-Oxoglutarate <=> (S)-3-Methyl-2-oxopentanoic acid + L-Glutamate (R02199, EC 2.6.1.42). Catalysed by branched-chain amino acid aminotransferase: MKW11_02420.

## Lysine biosynthesis, succinyl-DAP pathway, aspartate => lysine (module M00016, complete in this genome)
Step 1: L-Aspartate => 4-Phospho-L-aspartate. ATP + L-Aspartate <=> ADP + 4-Phospho-L-aspartate (R00480, EC 2.7.2.4). Catalysed by aspartate kinase: MKW11_00210.
Step 2: 4-Phospho-L-aspartate => L-Aspartate 4-semialdehyde. L-Aspartate 4-semialdehyde + Orthophosphate + NADP+ <=> 4-Phospho-L-aspartate + NADPH + H+ (R02291, EC 1.2.1.11). Catalysed by aspartate-semialdehyde dehydrogenase: MKW11_04760.
Step 3: L-Aspartate 4-semialdehyde => (2S,4S)-4-Hydroxy-2,3,4,5-tetrahydrodipicolinate. L-Aspartate 4-semialdehyde + Pyruvate <=> (2S,4S)-4-Hydroxy-2,3,4,5-tetrahydrodipicolinate + H2O (R10147, EC 4.3.3.7). Catalysed by 4-hydroxy-tetrahydrodipicolinate synthase: dapA (MKW11_00345), MKW11_11065, MKW11_11105.
Step 4: (2S,4S)-4-Hydroxy-2,3,4,5-tetrahydrodipicolinate => 2,3,4,5-Tetrahydrodipicolinate. 2,3,4,5-Tetrahydrodipicolinate + NAD+ + H2O <=> (2S,4S)-4-Hydroxy-2,3,4,5-tetrahydrodipicolinate + NADH + H+ (R04198, EC 1.17.1.8). Catalysed by 4-hydroxy-tetrahydrodipicolinate reductase: dapB (MKW11_04670). Alternatively: 2,3,4,5-Tetrahydrodipicolinate + NADP+ + H2O <=> (2S,4S)-4-Hydroxy-2,3,4,5-tetrahydrodipicolinate + NADPH + H+ (R04199, EC 1.17.1.8). Catalysed by 4-hydroxy-tetrahydrodipicolinate reductase: dapB.
Step 5: 2,3,4,5-Tetrahydrodipicolinate => N-Succinyl-2-L-amino-6-oxoheptanedioate. Succinyl-CoA + 2,3,4,5-Tetrahydrodipicolinate + H2O <=> CoA + N-Succinyl-2-L-amino-6-oxoheptanedioate (R04365, EC 2.3.1.117). Catalysed by 2,3,4,5-tetrahydropyridine-2,6-dicarboxylate N-succinyltransferase: dapD (MKW11_09190).
Step 6: N-Succinyl-2-L-amino-6-oxoheptanedioate => N-Succinyl-LL-2,6-diaminoheptanedioate. N-Succinyl-LL-2,6-diaminoheptanedioate + 2-Oxoglutarate <=> N-Succinyl-2-L-amino-6-oxoheptanedioate + L-Glutamate (R04475, EC 2.6.1.17). Catalysed by acetylornithine/N-succinyldiaminopimelate aminotransferase: MKW11_06480; N-succinyldiaminopimelate aminotransferase: MKW11_05925.
Step 7: N-Succinyl-LL-2,6-diaminoheptanedioate => LL-2,6-Diaminoheptanedioate. N-Succinyl-LL-2,6-diaminoheptanedioate + H2O <=> Succinate + LL-2,6-Diaminoheptanedioate (R02734, EC 3.5.1.18). Catalysed by succinyl-diaminopimelate desuccinylase: dapE (MKW11_09195).
Step 8: LL-2,6-Diaminoheptanedioate <=> meso-2,6-Diaminoheptanedioate (R02735, EC 5.1.1.7). Catalysed by diaminopimelate epimerase: dapF (MKW11_02835).
Step 9: meso-2,6-Diaminoheptanedioate => L-Lysine. meso-2,6-Diaminoheptanedioate <=> L-Lysine + CO2 (R00451, EC 4.1.1.20). Catalysed by diaminopimelate decarboxylase: lysA (MKW11_10070).

## Histidine biosynthesis, PRPP => histidine (module M00026, complete in this genome)
Step 1: 5-Phospho-alpha-D-ribose 1-diphosphate => 1-(5-Phospho-D-ribosyl)-ATP. 1-(5-Phospho-D-ribosyl)-ATP + Diphosphate <=> ATP + 5-Phospho-alpha-D-ribose 1-diphosphate (R01071, EC 2.4.2.17). Catalysed by ATP phosphoribosyltransferase: hisG (MKW11_05345).
Step 2: 1-(5-Phospho-D-ribosyl)-ATP => Phosphoribosyl-AMP. 1-(5-Phospho-D-ribosyl)-ATP + H2O <=> Phosphoribosyl-AMP + Diphosphate (R04035, EC 3.6.1.31). Catalysed by phosphoribosyl-ATP pyrophosphohydrolase: MKW11_02590, MKW11_08415.
Step 3: Phosphoribosyl-AMP => 5-(5-Phospho-D-ribosylaminoformimino)-1-(5-phosphoribosyl)-imidazole-4-carboxamide. Phosphoribosyl-AMP + H2O <=> 5-(5-Phospho-D-ribosylaminoformimino)-1-(5-phosphoribosyl)-imidazole-4-carboxamide (R04037, EC 3.5.4.19). Catalysed by phosphoribosyl-AMP cyclohydrolase: hisI (MKW11_10465).
Step 4: 5-(5-Phospho-D-ribosylaminoformimino)-1-(5-phosphoribosyl)-imidazole-4-carboxamide <=> N-(5'-Phospho-D-1'-ribulosylformimino)-5-amino-1-(5''-phospho-D-ribosyl)-4-imidazolecarboxamide (R04640, EC 5.3.1.16). Catalysed by phosphoribosylformimino-5-aminoimidazole carboxamide ribotide isomerase: hisA (MKW11_02580).
Step 5: N-(5'-Phospho-D-1'-ribulosylformimino)-5-amino-1-(5''-phospho-D-ribosyl)-4-imidazolecarboxamide => D-erythro-1-(Imidazol-4-yl)glycerol 3-phosphate. N-(5'-Phospho-D-1'-ribulosylformimino)-5-amino-1-(5''-phospho-D-ribosyl)-4-imidazolecarboxamide + L-Glutamine <=> D-erythro-1-(Imidazol-4-yl)glycerol 3-phosphate + 1-(5'-Phosphoribosyl)-5-amino-4-imidazolecarboxamide + L-Glutamate (R04558, EC 4.3.2.10). Catalysed by imidazole glycerol-phosphate synthase subunit HisF: hisF (MKW11_02585); imidazole glycerol-phosphate synthase subunit HisH: hisH (MKW11_02575).
Step 6: D-erythro-1-(Imidazol-4-yl)glycerol 3-phosphate => 3-(Imidazol-4-yl)-2-oxopropyl phosphate. D-erythro-1-(Imidazol-4-yl)glycerol 3-phosphate <=> 3-(Imidazol-4-yl)-2-oxopropyl phosphate + H2O (R03457, EC 4.2.1.19). Catalysed by imidazoleglycerol-phosphate dehydratase: hisB (MKW11_02565).
Step 7: 3-(Imidazol-4-yl)-2-oxopropyl phosphate => L-Histidinol phosphate. L-Histidinol phosphate + 2-Oxoglutarate <=> 3-(Imidazol-4-yl)-2-oxopropyl phosphate + L-Glutamate (R03243, EC 2.6.1.9). Catalysed by histidinol-phosphate aminotransferase: hisC (MKW11_08735), MKW11_12920, MKW11_14235.
Step 8: L-Histidinol phosphate => L-Histidinol. L-Histidinol phosphate + H2O <=> L-Histidinol + Orthophosphate (R03013, EC 3.1.3.15). Catalysed by histidinol-phosphatase: MKW11_00360.
Step 9: L-Histidinol => L-Histidinal. L-Histidinol + NAD+ <=> L-Histidinal + NADH + H+ (R03012, EC 1.1.1.23). Catalysed by histidinol dehydrogenase: hisD (MKW11_05350).
Step 10: L-Histidinal => L-Histidine. L-Histidinal + H2O + NAD+ <=> L-Histidine + NADH + H+ (R01163, EC 1.1.1.23). Catalysed by histidinol dehydrogenase: hisD.

## Shikimate pathway, phosphoenolpyruvate + erythrose-4P => chorismate (module M00022, complete in this genome)
Step 1: Phosphoenolpyruvate + D-Erythrose 4-phosphate => 2-Dehydro-3-deoxy-D-arabino-heptonate 7-phosphate. Phosphoenolpyruvate + D-Erythrose 4-phosphate + H2O <=> 2-Dehydro-3-deoxy-D-arabino-heptonate 7-phosphate + Orthophosphate (R01826, EC 2.5.1.54). Catalysed by 3-deoxy-7-phosphoheptulonate synthase: MKW11_09620.
Step 2: 2-Dehydro-3-deoxy-D-arabino-heptonate 7-phosphate => 3-Dehydroquinate. 2-Dehydro-3-deoxy-D-arabino-heptonate 7-phosphate <=> 3-Dehydroquinate + Orthophosphate (R03083, EC 4.2.3.4). Catalysed by shikimate kinase / 3-dehydroquinate synthase: aroB (MKW11_08970).
Step 3: 3-Dehydroquinate => 3-Dehydroshikimate. 3-Dehydroquinate <=> 3-Dehydroshikimate + H2O (R03084, EC 4.2.1.10). Catalysed by 3-dehydroquinate dehydratase II: aroQ (MKW11_02350).
Step 4: 3-Dehydroshikimate => Shikimate. Shikimate + NADP+ <=> 3-Dehydroshikimate + NADPH + H+ (R02413, EC 1.1.1.25). Catalysed by shikimate dehydrogenase: MKW11_10155.
Step 5: Shikimate => Shikimate 3-phosphate. ATP + Shikimate <=> ADP + Shikimate 3-phosphate (R02412, EC 2.7.1.71). Catalysed by shikimate kinase / 3-dehydroquinate synthase: aroB.
Step 6: Shikimate 3-phosphate => 5-O-(1-Carboxyvinyl)-3-phosphoshikimate. Phosphoenolpyruvate + Shikimate 3-phosphate <=> Orthophosphate + 5-O-(1-Carboxyvinyl)-3-phosphoshikimate (R03460, EC 2.5.1.19). Catalysed by 3-phosphoshikimate 1-carboxyvinyltransferase: aroA (MKW11_07510).
Step 7: 5-O-(1-Carboxyvinyl)-3-phosphoshikimate => Chorismate. 5-O-(1-Carboxyvinyl)-3-phosphoshikimate <=> Chorismate + Orthophosphate (R01714, EC 4.2.3.5). Catalysed by chorismate synthase: aroC (MKW11_10300).

## Tryptophan biosynthesis, chorismate => tryptophan (module M00023, complete in this genome)
Step 1: Chorismate => Anthranilate. Chorismate + Ammonia <=> Anthranilate + Pyruvate + H2O (R00985, EC 4.1.3.27). Catalysed by anthranilate synthase component I: trpE (MKW11_14390); anthranilate synthase component II: MKW11_14395. Alternatively: Chorismate + L-Glutamine <=> Anthranilate + Pyruvate + L-Glutamate (R00986, EC 4.1.3.27). Catalysed by anthranilate synthase component I: trpE; anthranilate synthase component II: MKW11_14395.
Step 2: Anthranilate => N-(5-Phospho-D-ribosyl)anthranilate. N-(5-Phospho-D-ribosyl)anthranilate + Diphosphate <=> Anthranilate + 5-Phospho-alpha-D-ribose 1-diphosphate (R01073, EC 2.4.2.18). Catalysed by anthranilate phosphoribosyltransferase: trpD (MKW11_14400).
Step 3: N-(5-Phospho-D-ribosyl)anthranilate <=> 1-(2-Carboxyphenylamino)-1-deoxy-D-ribulose 5-phosphate (R03509, EC 5.3.1.24). Catalysed by phosphoribosylanthranilate isomerase: MKW11_14130.
Step 4: 1-(2-Carboxyphenylamino)-1-deoxy-D-ribulose 5-phosphate => Indoleglycerol phosphate. 1-(2-Carboxyphenylamino)-1-deoxy-D-ribulose 5-phosphate <=> Indoleglycerol phosphate + CO2 + H2O (R03508, EC 4.1.1.48). Catalysed by indole-3-glycerol phosphate synthase: trpC (MKW11_14405).
Step 5: Indoleglycerol phosphate => L-Tryptophan. L-Serine + Indoleglycerol phosphate <=> L-Tryptophan + D-Glyceraldehyde 3-phosphate + H2O (R02722, EC 4.2.1.20). Catalysed by tryptophan synthase alpha chain: trpA (MKW11_06290); tryptophan synthase beta chain: trpB (MKW11_06285).

## Ornithine biosynthesis, glutamate => ornithine (module M00028, complete in this genome)
Step 1: L-Glutamate => N-Acetyl-L-glutamate. Acetyl-CoA + L-Glutamate <=> CoA + N-Acetyl-L-glutamate (R00259, EC 2.3.1.1). Catalysed by glutamate N-acetyltransferase / amino-acid N-acetyltransferase: argJ (MKW11_08600).
Step 2: N-Acetyl-L-glutamate => N-Acetyl-L-glutamate 5-phosphate. ATP + N-Acetyl-L-glutamate <=> ADP + N-Acetyl-L-glutamate 5-phosphate (R02649, EC 2.7.2.8). Catalysed by acetylglutamate kinase: argB (MKW11_09180).
Step 3: N-Acetyl-L-glutamate 5-phosphate => N-Acetyl-L-glutamate 5-semialdehyde. N-Acetyl-L-glutamate 5-semialdehyde + Orthophosphate + NADP+ <=> N-Acetyl-L-glutamate 5-phosphate + NADPH + H+ (R03443, EC 1.2.1.38). Catalysed by N-acetyl-gamma-glutamyl-phosphate reductase: argC (MKW11_02880).
Step 4: N-Acetyl-L-glutamate 5-semialdehyde => N-Acetylornithine. N-Acetylornithine + 2-Oxoglutarate <=> N-Acetyl-L-glutamate 5-semialdehyde + L-Glutamate (R02283, EC 2.6.1.11). Catalysed by acetylornithine/N-succinyldiaminopimelate aminotransferase: MKW11_06480.
Step 5: N-Acetylornithine => L-Ornithine. N-Acetylornithine + H2O <=> Acetate + L-Ornithine (R00669, EC 3.5.1.16). Catalysed by acetylornithine deacetylase: argE (MKW11_14530). Alternatively: N-Acetylornithine + L-Glutamate <=> L-Ornithine + N-Acetyl-L-glutamate (R02282, EC 2.3.1.35). Catalysed by glutamate N-acetyltransferase / amino-acid N-acetyltransferase: argJ.

## Glycolysis, core module involving three-carbon compounds (module M00002, complete in this genome)
Step 1: Glycerone phosphate <=> D-Glyceraldehyde 3-phosphate. D-Glyceraldehyde 3-phosphate <=> Glycerone phosphate (R01015, EC 5.3.1.1). Catalysed by triosephosphate isomerase (TIM): tpiA (MKW11_14380).
Step 2: D-Glyceraldehyde 3-phosphate <=> 3-Phospho-D-glyceroyl phosphate. D-Glyceraldehyde 3-phosphate + Orthophosphate + NAD+ <=> 3-Phospho-D-glyceroyl phosphate + NADH + H+ (R01061, EC 1.2.1.12). Catalysed by glyceraldehyde 3-phosphate dehydrogenase (phosphorylating): gap (MKW11_03285), gap (MKW11_07440).
Step 3: 3-Phospho-D-glyceroyl phosphate <=> 3-Phospho-D-glycerate. ATP + 3-Phospho-D-glycerate <=> ADP + 3-Phospho-D-glyceroyl phosphate (R01512, EC 2.7.2.3). Catalysed by phosphoglycerate kinase: MKW11_03280.
Step 4: 3-Phospho-D-glycerate <=> 2-Phospho-D-glycerate. 2-Phospho-D-glycerate <=> 3-Phospho-D-glycerate (R01518, EC 5.4.2.12). Catalysed by 2,3-bisphosphoglycerate-independent phosphoglycerate mutase: gpmI (MKW11_01795).
Step 5: 2-Phospho-D-glycerate <=> Phosphoenolpyruvate. 2-Phospho-D-glycerate <=> Phosphoenolpyruvate + H2O (R00658, EC 4.2.1.11). Catalysed by enolase 1/2/3: eno (MKW11_14355).
Step 6: Phosphoenolpyruvate => Pyruvate. ATP + Pyruvate <=> ADP + Phosphoenolpyruvate (R00200, EC 2.7.1.40). Catalysed by pyruvate kinase: pyk (MKW11_14205).

## Threonine biosynthesis, aspartate => homoserine => threonine (module M00018, complete in this genome)
Step 1: L-Aspartate => 4-Phospho-L-aspartate. Reaction R00480 (MKW11_00210), as in step 1 of module M00016.
Step 2: 4-Phospho-L-aspartate => L-Aspartate 4-semialdehyde. Reaction R02291 (MKW11_04760), as in step 2 of module M00016.
Step 3: L-Aspartate 4-semialdehyde => L-Homoserine. L-Homoserine + NAD+ <=> L-Aspartate 4-semialdehyde + NADH + H+ (R01773, EC 1.1.1.3). Catalysed by homoserine dehydrogenase: MKW11_07825. Alternatively: L-Homoserine + NADP+ <=> L-Aspartate 4-semialdehyde + NADPH + H+ (R01775, EC 1.1.1.3). Catalysed by homoserine dehydrogenase: MKW11_07825.
Step 4: L-Homoserine => O-Phospho-L-homoserine. ATP + L-Homoserine <=> ADP + O-Phospho-L-homoserine (R01771, EC 2.7.1.39). Catalysed by homoserine kinase type II: MKW11_00950.
Step 5: O-Phospho-L-homoserine => L-Threonine. O-Phospho-L-homoserine + H2O <=> L-Threonine + Orthophosphate (R01466, EC 4.2.3.1). Catalysed by threonine synthase: thrC (MKW11_09730).

## Pentose phosphate pathway, non-oxidative phase, fructose-6P => ribose-5P (module M00007, complete in this genome)
Step 1: D-Fructose 6-phosphate + D-Glyceraldehyde 3-phosphate <=> D-Erythrose 4-phosphate + D-Xylulose 5-phosphate (R01067, EC 2.2.1.1). Catalysed by transketolase: tkt (MKW11_08750).
Step 2: D-Erythrose 4-phosphate + D-Fructose 6-phosphate <=> Sedoheptulose 7-phosphate + D-Glyceraldehyde 3-phosphate. Sedoheptulose 7-phosphate + D-Glyceraldehyde 3-phosphate <=> D-Erythrose 4-phosphate + D-Fructose 6-phosphate (R08575, EC 2.2.1.2). Catalysed by transaldolase / glucose-6-phosphate isomerase: MKW11_08755.
Step 3: Sedoheptulose 7-phosphate + D-Glyceraldehyde 3-phosphate <=> D-Ribose 5-phosphate + D-Xylulose 5-phosphate (R01641, EC 2.2.1.1). Catalysed by transketolase: tkt.
Step 4: D-Xylulose 5-phosphate <=> D-Ribulose 5-phosphate. D-Ribulose 5-phosphate <=> D-Xylulose 5-phosphate (R01529, EC 5.1.3.1). Catalysed by ribulose-phosphate 3-epimerase: rpe (MKW11_03675).
Step 5: D-Ribulose 5-phosphate <=> D-Ribose 5-phosphate. D-Ribose 5-phosphate <=> D-Ribulose 5-phosphate (R01056, EC 5.3.1.6). Catalysed by ribose 5-phosphate isomerase A: rpiA (MKW11_08775).

## Serine biosynthesis, glycerate-3P => serine (module M00020, complete in this genome)
Step 1: 3-Phospho-D-glycerate <=> 3-Phosphonooxypyruvate. 3-Phospho-D-glycerate + NAD+ <=> 3-Phosphonooxypyruvate + NADH + H+ (R01513, EC 1.1.1.95). Catalysed by D-3-phosphoglycerate dehydrogenase / 2-oxoglutarate reductase: serA (MKW11_00365).
Step 2: 3-Phosphonooxypyruvate <=> O-Phospho-L-serine. O-Phospho-L-serine + 2-Oxoglutarate <=> 3-Phosphonooxypyruvate + L-Glutamate (R04173, EC 2.6.1.52). Catalysed by phosphoserine aminotransferase: MKW11_02870.
Step 3: O-Phospho-L-serine => L-Serine. O-Phospho-L-serine + H2O <=> L-Serine + Orthophosphate (R00582, EC 3.1.3.3). Catalysed by phosphoserine phosphatase: serB (MKW11_05830).

## Citrate cycle, first carbon oxidation, oxaloacetate => 2-oxoglutarate (module M00010, complete in this genome)
Step 1: Oxaloacetate + Acetyl-CoA => Citrate. Citrate + CoA <=> Acetyl-CoA + H2O + Oxaloacetate (R00351, EC 2.3.3.1). Catalysed by citrate synthase: MKW11_10350.
Step 2: Citrate => Isocitrate. Citrate <=> cis-Aconitate + H2O (R01325, EC 4.2.1.3). Catalysed by aconitate hydratase: acnA (MKW11_03515). Then: Isocitrate <=> cis-Aconitate + H2O (R01900, EC 4.2.1.3). Catalysed by aconitate hydratase: acnA. Alternatively: Citrate <=> Isocitrate (R01324, EC 4.2.1.3). Catalysed by aconitate hydratase: acnA.
Step 3: Isocitrate => 2-Oxoglutarate. Isocitrate + NAD+ <=> 2-Oxoglutarate + CO2 + NADH + H+ (R00709, EC 1.1.1.41). Catalysed by isocitrate dehydrogenase (NAD+): MKW11_03510.

## Proline biosynthesis, glutamate => proline (module M00015, complete in this genome)
Step 1: L-Glutamate => L-Glutamyl 5-phosphate. ATP + L-Glutamate <=> ADP + L-Glutamyl 5-phosphate (R00239, EC 2.7.2.11). Catalysed by glutamate 5-kinase: proB (MKW11_00755).
Step 2: L-Glutamyl 5-phosphate => L-Glutamate 5-semialdehyde. L-Glutamate 5-semialdehyde + Orthophosphate + NADP+ <=> L-Glutamyl 5-phosphate + NADPH + H+ (R03313, EC 1.2.1.41). Catalysed by glutamate-5-semialdehyde dehydrogenase: MKW11_06165.
Step 3: L-Glutamate 5-semialdehyde => (S)-1-Pyrroline-5-carboxylate. L-Glutamate 5-semialdehyde <=> (S)-1-Pyrroline-5-carboxylate + H2O (R03314). Non-enzymatic.
Step 4: (S)-1-Pyrroline-5-carboxylate => L-Proline. L-Proline + NADP+ <=> (S)-1-Pyrroline-5-carboxylate + NADPH + H+ (R01251, EC 1.5.1.2). Catalysed by pyrroline-5-carboxylate reductase: proC (MKW11_06100).

## Arginine biosynthesis, ornithine => arginine (module M00844, complete in this genome)
Step 1: Carbamoyl phosphate + L-Ornithine => L-Citrulline. Carbamoyl phosphate + L-Ornithine <=> Orthophosphate + L-Citrulline (R01398, EC 2.1.3.3). Catalysed by ornithine carbamoyltransferase: argF (MKW11_06475).
Step 2: L-Citrulline + L-Aspartate => N-(L-Arginino)succinate. ATP + L-Citrulline + L-Aspartate <=> AMP + Diphosphate + N-(L-Arginino)succinate (R01954, EC 6.3.4.5). Catalysed by argininosuccinate synthase: MKW11_01405.
Step 3: N-(L-Arginino)succinate => L-Arginine + Fumarate. N-(L-Arginino)succinate <=> Fumarate + L-Arginine (R01086, EC 4.3.2.1). Catalysed by argininosuccinate lyase: argH (MKW11_10130).

## Cysteine biosynthesis, serine => cysteine (module M00021, complete in this genome)
Step 1: L-Serine => O-Acetyl-L-serine. L-Serine + Acetyl-CoA <=> O-Acetyl-L-serine + CoA (R00586, EC 2.3.1.30). Catalysed by serine O-acetyltransferase: cysE (MKW11_04040).
Step 2: O-Acetyl-L-serine + Hydrogen sulfide => L-Cysteine. O-Acetyl-L-serine + Hydrogen sulfide <=> L-Cysteine + Acetate (R00897, EC 2.5.1.47). Catalysed by cysteine synthase: cysK (MKW11_07080), MKW11_08235.

## Methionine biosynthesis, aspartate => homoserine => methionine (module M00017, partly present)
Step 1: L-Aspartate => 4-Phospho-L-aspartate. Reaction R00480 (MKW11_00210), as in step 1 of module M00016.
Step 2: 4-Phospho-L-aspartate => L-Aspartate 4-semialdehyde. Reaction R02291 (MKW11_04760), as in step 2 of module M00016.
Step 3: L-Aspartate 4-semialdehyde => L-Homoserine. Reaction R01773 (MKW11_07825), as in step 3 of module M00018. Alternatively: Reaction R01775 (MKW11_07825), as in step 3 of module M00018.
Step 4: L-Homoserine => O-Succinyl-L-homoserine. Succinyl-CoA + L-Homoserine <=> CoA + O-Succinyl-L-homoserine (R01777, EC 2.3.1.46). Catalysed by homoserine O-acetyltransferase/O-succinyltransferase: MKW11_01195.
Step 5: O-Succinyl-L-homoserine => L-Cystathionine. Reaction R03260. No gene is listed for this step.
Step 6: From the product of step 3: L-Homoserine => O-Phospho-L-homoserine. Reaction R01771 (MKW11_00950), as in step 4 of module M00018.
Step 7: O-Phospho-L-homoserine => L-Cystathionine. Reaction R13363. No gene is listed for this step.
Step 8: L-Cystathionine => L-Homocysteine. L-Cystathionine + H2O <=> L-Homocysteine + Ammonia + Pyruvate (R01286, EC 4.4.1.13). Catalysed by cysteine-S-conjugate beta-lyase: metC (MKW11_00380).
Step 9: L-Homocysteine => L-Methionine. 5-Methyltetrahydrofolate + L-Homocysteine <=> Tetrahydrofolate + L-Methionine (R00946, EC 2.1.1.13). Catalysed by 5-methyltetrahydrofolate--homocysteine methyltransferase: metH (MKW11_10825).

## Phenylalanine biosynthesis, chorismate => phenylpyruvate => phenylalanine (module M00024, partly present)
Step 1: Chorismate <=> Prephenate (R01715, EC 5.4.99.5). Catalysed by chorismate mutase: MKW11_10365.
Step 2: Prephenate => Phenylpyruvate. Prephenate <=> Phenylpyruvate + H2O + CO2 (R01373, EC 4.2.1.51). Catalysed by prephenate dehydratase: MKW11_00350.
Step 3: Phenylpyruvate => L-Phenylalanine. L-Phenylalanine + 2-Oxoglutarate <=> Phenylpyruvate + L-Glutamate (R00694, EC 2.6.1.1, 2.6.1.9). Catalysed by aspartate aminotransferase: MKW11_01010, MKW11_01015, MKW11_03455; histidinol-phosphate aminotransferase: hisC, MKW11_12920, MKW11_14235.

## Isoleucine biosynthesis, pyruvate => 2-oxobutanoate (module M00535, partly present)
Step 1: Pyruvate => (R)-2-Methylmalate. Reaction R07399. No gene is listed for this step.
Step 2: (R)-2-Methylmalate => 2-Methylmaleate. (R)-2-Methylmalate <=> 2-Methylmaleate + H2O (R03896, EC 4.2.1.35). Catalysed by 3-isopropylmalate/(R)-2-methylmalate dehydratase large subunit: leuC (MKW11_01030); 3-isopropylmalate/(R)-2-methylmalate dehydratase small subunit: leuD (MKW11_01025).
Step 3: 2-Methylmaleate => D-erythro-3-Methylmalate. 2-Methylmaleate + H2O <=> D-erythro-3-Methylmalate (R03898, EC 4.2.1.35). Catalysed by 3-isopropylmalate/(R)-2-methylmalate dehydratase large subunit: leuC; 3-isopropylmalate/(R)-2-methylmalate dehydratase small subunit: leuD.
Step 4: D-erythro-3-Methylmalate => 2-Oxobutanoate. 2-Oxobutanoate + CO2 + NADH + H+ <=> D-erythro-3-Methylmalate + NAD+ (R00994, EC 1.1.1.85). Catalysed by 3-isopropylmalate dehydrogenase: leuB (MKW11_01020).

## Further reactions
N-Acetyl-L-citrulline => L-Citrulline. N-Acetyl-L-citrulline + H2O <=> Acetate + L-Citrulline (R09107, EC 3.5.1.16). Catalysed by acetylornithine deacetylase: argE.
L-Threonine => 2-Oxobutanoate. L-Threonine <=> 2-Oxobutanoate + Ammonia (R00996, EC 4.3.1.19). Catalysed by threonine dehydratase: MKW11_01765.
L-Methionine => S-Adenosyl-L-methionine. Orthophosphate + Diphosphate + S-Adenosyl-L-methionine <=> ATP + L-Methionine + H2O (R00177, EC 2.5.1.6). Catalysed by S-adenosylmethionine synthetase: metK (MKW11_04680).
L-Arginine => L-Ornithine + Urea. L-Arginine + H2O <=> L-Ornithine + Urea (R00551, EC 3.5.3.1). Catalysed by arginase: MKW11_11300.
D-Fructose 1,6-bisphosphate <=> D-Glyceraldehyde 3-phosphate. D-Fructose 1,6-bisphosphate <=> Glycerone phosphate + D-Glyceraldehyde 3-phosphate (R01068, EC 4.1.2.13). Catalysed by fructose-bisphosphate aldolase, class I: MKW11_04645; fructose-bisphosphate aldolase, class II: fbaA (MKW11_04210).
Prephenate => 3-(4-Hydroxyphenyl)pyruvate. Prephenate + NAD+ <=> 3-(4-Hydroxyphenyl)pyruvate + CO2 + NADH + H+ (R01728, EC 1.3.1.12). Catalysed by cyclohexadieny/prephenate dehydrogenase: MKW11_14210.
3-(4-Hydroxyphenyl)pyruvate => L-Tyrosine. L-Tyrosine + 2-Oxoglutarate <=> 3-(4-Hydroxyphenyl)pyruvate + L-Glutamate (R00734, EC 2.6.1.1, 2.6.1.9). Catalysed by aspartate aminotransferase: MKW11_01010, MKW11_01015, MKW11_03455; histidinol-phosphate aminotransferase: hisC, MKW11_12920, MKW11_14235.
L-Arogenate => L-Tyrosine. L-Arogenate + NAD+ <=> L-Tyrosine + CO2 + NADH + H+ (R00732, EC 1.3.1.43). Catalysed by cyclohexadieny/prephenate dehydrogenase: MKW11_14210.
L-Arogenate => L-Phenylalanine. L-Arogenate <=> L-Phenylalanine + H2O + CO2 (R00691, EC 4.2.1.51). Catalysed by prephenate dehydratase: MKW11_00350.
D-Ribose 5-phosphate => 5-Phospho-alpha-D-ribose 1-diphosphate. ATP + D-Ribose 5-phosphate <=> AMP + 5-Phospho-alpha-D-ribose 1-diphosphate (R01049, EC 2.7.6.1). Catalysed by ribose-phosphate pyrophosphokinase: MKW11_05180.
3-Methyl-2-oxobutanoic acid => alpha-Isopropylmalate. alpha-Isopropylmalate + CoA <=> Acetyl-CoA + 3-Methyl-2-oxobutanoic acid + H2O (R01213, EC 2.3.3.13). Catalysed by 2-isopropylmalate synthase: MKW11_09415.
alpha-Isopropylmalate => (2R,3S)-3-Isopropylmalate. (2R,3S)-3-Isopropylmalate <=> alpha-Isopropylmalate (R10170, EC 4.2.1.33). Catalysed by 3-isopropylmalate/(R)-2-methylmalate dehydratase large subunit: leuC; 3-isopropylmalate/(R)-2-methylmalate dehydratase small subunit: leuD.
(2R,3S)-3-Isopropylmalate => 4-Methyl-2-oxopentanoate. (2R,3S)-3-Isopropylmalate + NAD+ <=> 4-Methyl-2-oxopentanoate + CO2 + NADH + H+ (R10052, EC 1.1.1.85). Catalysed by 3-isopropylmalate dehydrogenase: leuB.
L-Aspartate <=> Oxaloacetate. L-Aspartate + 2-Oxoglutarate <=> Oxaloacetate + L-Glutamate (R00355, EC 2.6.1.1). Catalysed by aspartate aminotransferase: MKW11_01010, MKW11_01015, MKW11_03455.
L-Aspartate => L-Asparagine. ATP + L-Aspartate + L-Glutamine + H2O <=> AMP + Diphosphate + L-Asparagine + L-Glutamate (R00578, EC 6.3.5.4). Catalysed by asparagine synthase (glutamine-hydrolysing): asnB (MKW11_10180).
L-Glutamate => L-Glutamine. ATP + L-Glutamate + Ammonia <=> ADP + Orthophosphate + L-Glutamine (R00253, EC 6.3.1.2). Catalysed by glutamine synthetase: glnA (MKW11_05920).
L-Glutamine => L-Glutamate. 2 L-Glutamate + NADP+ <=> L-Glutamine + 2-Oxoglutarate + NADPH + H+ (R00114, EC 1.4.1.13). Catalysed by glutamate synthase (NADPH) large chain: gltB (MKW11_09305); glutamate synthase (NADPH) small chain: MKW11_09300.
L-Threonine <=> Glycine. L-Threonine <=> Glycine + Acetaldehyde (R00751, EC 4.1.2.48). Catalysed by threonine aldolase: MKW11_04270.
Glycine <=> L-Serine. 5,10-Methylenetetrahydrofolate + Glycine + H2O <=> Tetrahydrofolate + L-Serine (R00945, EC 2.1.2.1). Catalysed by glycine hydroxymethyltransferase: MKW11_14520.
L-Serine => Pyruvate. L-Serine <=> Pyruvate + Ammonia (R00220, EC 4.3.1.19). Catalysed by threonine dehydratase: MKW11_01765.
(S)-1-Pyrroline-5-carboxylate => L-Proline. L-Proline + NAD+ <=> (S)-1-Pyrroline-5-carboxylate + NADH + H+ (R01248, EC 1.5.1.2). Catalysed by pyrroline-5-carboxylate reductase: proC.
O-Phospho-L-serine => L-Cysteine. O-Phospho-L-serine + Hydrogen sulfide <=> L-Cysteine + Orthophosphate (R07274, EC 2.5.1.47). Catalysed by cysteine synthase: cysK, MKW11_08235.
L-Histidinol => L-Histidine. L-Histidinol + 2 NAD+ + H2O <=> L-Histidine + 2 NADH + 2 H+ (R01158, EC 1.1.1.23). Catalysed by histidinol dehydrogenase: hisD.
L-Leucine <=> 4-Methyl-2-oxopentanoate. L-Leucine + 2-Oxoglutarate <=> 4-Methyl-2-oxopentanoate + L-Glutamate (R01090, EC 2.6.1.42). Catalysed by branched-chain amino acid aminotransferase: MKW11_02420.

## Modules complete in this genome
Valine/isoleucine biosynthesis, pyruvate => valine / 2-oxobutanoate => isoleucine (M00019)
Serine biosynthesis, glycerate-3P => serine (M00020)
Cysteine biosynthesis, serine => cysteine (M00021)
Shikimate pathway, phosphoenolpyruvate + erythrose-4P => chorismate (M00022)
Tryptophan biosynthesis, chorismate => tryptophan (M00023)
Histidine biosynthesis, PRPP => histidine (M00026)
Ornithine biosynthesis, glutamate => ornithine (M00028)
Citrate cycle, first carbon oxidation, oxaloacetate => 2-oxoglutarate (M00010)
Glycolysis, core module involving three-carbon compounds (M00002)
PRPP biosynthesis, ribose-5P => PRPP (M00005)
Pentose phosphate pathway, non-oxidative phase, fructose-6P => ribose-5P (M00007)
Proline biosynthesis, glutamate => proline (M00015)
Lysine biosynthesis, succinyl-DAP pathway, aspartate => lysine (M00016)
Threonine biosynthesis, aspartate => homoserine => threonine (M00018)
Isoleucine biosynthesis, threonine => 2-oxobutanoate => isoleucine (M00570)
Leucine biosynthesis, 2-oxoisovalerate => 2-oxoisocaproate (M00432)
Arginine biosynthesis, ornithine => arginine (M00844)
